Model Exported from COBRA Toolbox (hongzhonglu/yeast_GEM_multi_omics_analysis): Nitrogen metabolism
Organism: Saccharomyces cerevisiae S288C
3 reactions.

reaction | equation | compartment | EC | gene rule | PMID
r_1664: bicarbonate formation | CO2 + H2O ⇌ bicarbonate + H+ | cytoplasm | - | - | -
r_1665: bicarbonate formation | CO2 + H2O ⇌ bicarbonate + H+ | cytoplasm | - | - | -
r_1668: bicarbonate formation | CO2 + H2O ⇌ bicarbonate + H+ | cytoplasm | - | - | -